One subsystem of Path2Models BMID000000142448, a genome-scale metabolic model of Mycobacterium tuberculosis (strain ATCC 35801 / TMC 107 / Erdman): 2 reactions and 25 genes.
The model assigns no subsystems; reactions are grouped by the KEGG pathway of their KEGG reaction, so a group may be only a fragment of its pathway. Arrows are two-way because the pipeline did not curate directions.

1. (3S)-3-hydroxyacyl-CoA hydro-lyase, EC 4.2.1.17
   H2O + 2,3-didehydroadipoyl-CoA <-> 3-hydroxyadipyl-CoA  (intracellular)
   Genes: ERDMAN_0249 or ERDMAN_0501 or ERDMAN_0696 or ERDMAN_0744 or ERDMAN_0746 or ERDMAN_1000 or ERDMAN_1078 or ERDMAN_1194 or ERDMAN_1195 or ERDMAN_1278 or ERDMAN_1279 or ERDMAN_1639 or ERDMAN_2132 or ERDMAN_2733 or ERDMAN_2941 or ERDMAN_3104 or ERDMAN_3326 or ERDMAN_3695 or ERDMAN_3696 or ERDMAN_3855 or ERDMAN_3895 or ERDMAN_4139 or ERDMAN_0952
   KEGG R06942

2. (S)-3-hydroxyacyl-CoA:NAD+ oxidoreductase, EC 1.1.1.157, 1.1.1.35
   H(+) + NADH(2-) + 3-oxoadipyl-CoA(5-) <-> 3-hydroxyadipyl-CoA + NAD(+)  (intracellular)
   Genes: ERDMAN_0513 or ERDMAN_1884 or ERDMAN_0952
   KEGG R06941

Genes: ERDMAN_0249, ERDMAN_0501, ERDMAN_0696, ERDMAN_0744, ERDMAN_0746, ERDMAN_1000, ERDMAN_1078, ERDMAN_1194, ERDMAN_1195, ERDMAN_1278, ERDMAN_1279, ERDMAN_1639, ERDMAN_2132, ERDMAN_2733, ERDMAN_2941, ERDMAN_3104, ERDMAN_3326, ERDMAN_3695, ERDMAN_3696, ERDMAN_3855, ERDMAN_3895, ERDMAN_4139, ERDMAN_0952, ERDMAN_0513, ERDMAN_1884

Subsystem: Caprolactam degradation